AGORA2 Staphylococcus epidermidis BVS058A4: Methane metabolism
Organism: Staphylococcus epidermidis BVS058A4
3 reactions and 3 genes.

reaction | equation | compartment | EC | gene rule | PMID
AB6P3HXLL: D-arabino-3-Hexulose 6-phosphate formaldehyde-lyase | formaldehyde + D-ribulose 5-phosphate(2-) <=> D-arabino-6-Phospho-hex-3-ulose | cytosol | 4.1.2.43 | HMPREF9281_RS02720 | -
6P3HXI: 6-phospho-3-hexuloisomerase | D-arabino-6-Phospho-hex-3-ulose <=> D-Fructose 6-phosphate | cytosol | 5.3.1.27 | HMPREF9281_RS02715 | -
MTHMOR: 5,10-Methylenetetrahydromethanopterin: NADP+ Oxidoreductase | 5,10-Methylenetetrahydromethanopterin + NADP+ <=> 5,10-Methenyl-5,6,7,8-tetrahydromethanopterin + NADPH | cytosol | - | WP_002476995.1 | -

Genes: HMPREF9281_RS02715, HMPREF9281_RS02720, WP_002476995.1